One subsystem of 2702.176 (emmamglass/Gardnerella_Pangenome), a genome-scale metabolic model of Gardnerella vaginalis: 6 reactions and 5 genes.
The model file names no subsystems; reactions are grouped by the subsystem or pathway that their identifiers have in BiGG, VMH, KEGG or MetaCyc, so a group may be only a fragment of its pathway.
Identifiers like psyt:DSAG12_03462 are KEGG genes, often of other species, which seem to stand in for this genome's matching genes.

1. 5-fluorouridine:phosphate alpha-D-ribosyltransferase, EC 2.4.2.3
   Ribose 1-phosphate + 5-FU → 5-Fluorouridine + Phosphate  (cytosol)
   Genes: psyt:DSAG12_03462

2. 6-Methylthiopurine 5'-Monophosphate Ribonucleotide:Diphosphate Phospho-D-Ribosyltransferase, EC 2.4.2.8
   6-Methylmercaptopurine + PRPP ⇌ 6-Methylthioinosine-5'-monophosphate + PPi + H+  (cytosol)
   Genes: gvg:HMPREF0421_20441

3. 6-Thioinosine 5'-Monophosphate:Diphosphate Phospho-D-Ribosyltransferase, EC 2.4.2.8
   Mercaptopurine + PRPP ⇌ 6-Thioinosine 5'-monophosphate + PPi + H+  (cytosol)
   Genes: gvg:HMPREF0421_20441

4. 6-thioinosine 5'-monophosphate:NAD+ oxidoreductase, EC 1.1.1.205
   H2O + NAD + 6-Thioinosine 5'-monophosphate ⇌ 6-Thioxanthine 5'-monophosphate + NADH + H+  (cytosol)
   Genes: gvg:HMPREF0421_20943 or gvh:HMPREF9231_0768

5. 6-Thioxanthine 5'-Monophosphate:L-Glutamine Amido-Ligase (Amp-Forming), EC 6.3.5.2
   H2O + ATP + L-Glutamine + 6-Thioxanthine 5'-monophosphate ⇌ 6-Thioguanosine monophosphate + PPi + AMP + L-Glutamate + 3 H+  (cytosol)
   Genes: gvh:HMPREF9231_0973

6. 6-Thioguanosine Monophosphate:Diphosphate Phospho-D-Ribosyltransferase, EC 2.4.2.8
   Thioguanine + PRPP ⇌ 6-Thioguanosine monophosphate + PPi + H+  (cytosol)
   Genes: gvg:HMPREF0421_20441

Genes: psyt:DSAG12_03462, gvg:HMPREF0421_20441, gvg:HMPREF0421_20943, gvh:HMPREF9231_0768, gvh:HMPREF9231_0973

Subsystem: Drug metabolism - other enzymes